Pathway: Novobiocin biosynthesis - Caballeronia sp. NK8
KEGG pathway cabk00401
Organism: Caballeronia sp. NK8 (Prokaryotes > Bacteria > Betaproteobacteria > Caballeronia)
Genes are placed on KEGG's reference pathway by orthology. The organism may not use every step.
Class: Metabolism > Biosynthesis of other secondary metabolites

Reactions
  L-Tyrosine <=> 3-(4-Hydroxyphenyl)pyruvate. L-Tyrosine + 2-Oxoglutarate <=> 3-(4-Hydroxyphenyl)pyruvate + L-Glutamate (R00734, EC 2.6.1.57, 2.6.1.9). Catalysed by histidinol-phosphate aminotransferase: NK8_02320, NK8_25050; aromatic-amino-acid transaminase: NK8_09940, NK8_52560, NK8_62430, NK8_82250.
  Prephenate => 3-(4-Hydroxyphenyl)pyruvate. Prephenate + NAD+ <=> 3-(4-Hydroxyphenyl)pyruvate + CO2 + NADH + H+ (R01728, EC 1.3.1.12). Catalysed by prephenate dehydrogenase: NK8_20830.

Compounds on the reference map, across all species
L-Tyrosine; L-Proline; Prephenate; 3-(4-Hydroxyphenyl)pyruvate; Coumermycin A1; Novobiocin; Clorobiocin; 3-Dimethylallyl-4-hydroxyphenylpyruvate; 3-Dimethylallyl-4-hydroxymandelic acid; 3-Dimethylallyl-4-hydroxybenzoate; 3-Dimethylallyl-4-hydroxybenzaldehyde; 3-Dimethylallyl-beta-hydroxy-L-tyrosyl-[pcp]; L-Tyrosyl-[pcp]; beta-Hydroxy-L-tyrosyl-[pcp]; beta-Keto-L-tyrosyl-[pcp]; 2-Hydroxy-beta-keto-L-tyrosyl-[pcp]; 3-Amino-4,7-dihydroxycoumarin; 3-Amino-4,7-dihydroxy-8-chlorocoumarin; L-Prolyl-[pcp]; Chlorobiocic acid; Novclobiocin 105; Novclobiocin 104; Novobiocic acid; Demethyldecarbamoylnovobiocin; Decarbamoylnovobiocin; 3-Methylpyrrole-2,4-dicarboxylic acid; Coumermic acid; Coumermycin D; dTDP-5-dimethyl-L-lyxose; Pyrrole-2-carbonyl-[pcp]; 8-Demethylnovobiocic acid; 5-[[(4,7-Dihydroxy-2-oxo-2H-1-benzopyran-3-yl)amino]carbonyl]-4-methyl-1H-pyrrole-3-carboxylate

Drugs
  Coumermycin (USAN)

Related pathways
  Arginine and proline metabolism; Phenylalanine, tyrosine and tryptophan biosynthesis; Polyketide sugar unit biosynthesis
